One subsystem of Eggerthella_lenta_DSM15644 (turnbaughlab/2022_Elenta_metabolicReconstructions), a genome-scale metabolic model of Eggerthella lenta: 9 reactions and 8 genes.

reaction | equation | compartment | EC | gene rule | PMID
5-Hydroxy-L-Tryptophan Decarboxy-Lyase | 5-hydroxy-L-tryptophan + H+ → CO2 + serotonin(1+) | cytosol | 4.1.1.28 | Eggerthella_lenta_DSM15644.CDS.1401 or Eggerthella_lenta_DSM15644.CDS.1401_CDS | -
5-Hydroxykynurenamine Decarboxy-Lyase | 5-hydroxykynurenine + H+ → 5-Hydroxykynurenamine + CO2 | cytosol | 4.1.1.28 | Eggerthella_lenta_DSM15644.CDS.1401_CDS or Eggerthella_lenta_DSM15644.CDS.1401 | -
5-(2-Formylethyl)-4,6-dihydroxypicolinate: NADP+ Oxidoreductase | 5-(beta-Formylethyl)-4,6-dihydroxypicolinate + H2O + NADP+ ⇌ 5-(beta-Carboxyethyl)-4,6-dihydroxypicolinate + 2 H+ + NADPH | cytosol | - | Eggerthella_lenta_DSM15644.CDS.2850 or Eggerthella_lenta_DSM15644.CDS.2850_CDS | -
5-(2-Formylethyl)-4,6-dihydroxypicolinate: NAD+ Oxidoreductase | 5-(beta-Formylethyl)-4,6-dihydroxypicolinate + H2O + NAD+ ⇌ 5-(beta-Carboxyethyl)-4,6-dihydroxypicolinate + 2 H+ + NADH | cytosol | - | Eggerthella_lenta_DSM15644.CDS.2850 or Eggerthella_lenta_DSM15644.CDS.2850_CDS | -
Catalase | 2 3-hydroxyanthranilate + 4 O2 → Cinnavalininate + 2 Hydrogen peroxide + 4 H+ + 2 superoxide | cytosol | - | Eggerthella_lenta_DSM15644.CDS.3098_CDS or Eggerthella_lenta_DSM15644.CDS.3098 | -
tryptophan synthase (indoleglycerol phosphate) | C-(3-Indolyl)-glycerol 3-phosphate + L-serine → Glyceraldehyde 3-phosphate + H2O + L-tryptophan | cytosol | 4.2.1.20 | Eggerthella_lenta_DSM15644.CDS.2344 or Eggerthella_lenta_DSM15644.CDS.2344_CDS | -
(1S,2R)-1-C-(indol-3-yl)glycerol 3-phosphate | C-(3-Indolyl)-glycerol 3-phosphate ⇌ Glyceraldehyde 3-phosphate + Indole | cytosol | - | Eggerthella_lenta_DSM15644.CDS.2344 or Eggerthella_lenta_DSM15644.CDS.2344_CDS | -
tryptophan synthase (indole) | Indole + L-serine → H2O + L-tryptophan | cytosol | 4.2.1.122, 4.2.1.20 | Eggerthella_lenta_DSM15644.CDS.2344 or Eggerthella_lenta_DSM15644.CDS.2344_CDS | -
L-Tryptophan Decarboxy-Lyase | H+ + L-tryptophan → CO2 + tryptaminium | cytosol | 4.1.1.28 | Eggerthella_lenta_DSM15644.CDS.1401_CDS or Eggerthella_lenta_DSM15644.CDS.1401 | -

Subsystem: Tryptophan metabolism